Glyoxylate and dicarboxylate metabolism in Clostridium beijerinckii (strain ATCC 51743 / NCIMB 8052)
Subsystem of Path2Models BMID000000141239, a genome-scale metabolic model of Clostridium beijerinckii (strain ATCC 51743 / NCIMB 8052). It holds 29 reactions and 35 genes.
The model assigns no subsystems; reactions are grouped by the KEGG pathway of their KEGG reaction, so a group may be only a fragment of its pathway. Arrows are two-way because the pipeline did not curate directions.

1. isocitrate hydro-lyase (cis-aconitate-forming), EC 4.2.1.3
   H2O + cis-aconitate(3-) <-> isocitrate(3-)  (intracellular)
   Genes: Cbei_0070
   KEGG R01900

2. citrate hydro-lyase (cis-aconitate-forming), EC 4.2.1.3, 4.2.1.4
   H2O + cis-aconitate(3-) <-> citrate  (intracellular)
   Genes: Cbei_0070 or MetaCyc_GHL5_80_MONOMER
   KEGG R01325

3. acetyl-CoA:oxaloacetate C-acetyltransferase (thioester-hydrolysing), EC 2.3.3.1, 2.3.3.3, 4.1.3.7
   H2O + acetyl-CoA(4-) + oxaloacetate <-> H(+) + CoA + citrate  (intracellular)
   KEGG R00351

4. Acetyl-CoA:acetyl-CoA C-acetyltransferase, EC 2.3.1.16, 2.3.1.9
   CoA + acetoacetyl-CoA(4-) <-> 2 acetyl-CoA(4-)  (intracellular)
   Genes: Cbei_0411 or Cbei_3630
   KEGG R00238

5. (3S)-3-carboxy-3-hydroxypropanoyl-CoA glyoxylate-lyase (acetyl-CoA-forming), EC 4.1.3.24
   acetyl-CoA(4-) + glyoxylate <-> (S)-malyl-CoA  (intracellular)
   KEGG R00473

6. (S)-Malate:CoA ligase (ADP-forming), EC 6.2.1.9
   CoA + ATP + (S)-malate <-> (S)-malyl-CoA + ADP + phosphate  (intracellular)
   KEGG R01256

7. L-Glutamate:ammonia ligase (ADP-forming), EC 6.3.1.2
   H(+) + L-glutamine zwitterion + ADP + phosphate <-> NH4(+) + ATP + L-glutamate  (intracellular)
   Genes: Cbei_0444 or Cbei_4206 or MetaCyc_GHL5_507_MONOMER or MetaCyc_GHL5_4308_MONOMER
   KEGG R00253

8. L-glutamate:ferredoxin oxidoreductase (transaminating), EC 1.4.7.1
   2 H(+) + 2 reduced ferredoxin + 2-oxoglutarate + L-glutamine zwitterion <-> 2 oxidized ferredoxin + 2 L-glutamate  (intracellular)
   Genes: Cbei_4204 or MetaCyc_GHL5_4305_MONOMER or MetaCyc_GHL5_4306_MONOMER
   KEGG R00021

9. glycine synthase, EC 1.4.4.2, 1.8.1.4, 2.1.2.10
   glycine + (6S)-5,6,7,8-tetrahydrofolate + NAD(+) <-> NADH(2-) + CO(2) + NH4(+) + (6R)-5,10-methylenetetrahydrofolate  (intracellular)
   KEGG R01221

10. Formate:NAD+ oxidoreductase, EC 1.2.1.2
   formate + NAD(+) <-> NADH(2-) + CO(2)  (intracellular)
   Genes: Cbei_3801 or MetaCyc_GHL5_3900_MONOMER
   KEGG R00519

11. Formate:ferricytochrome-b1 oxidoreductase, EC 1.2.2.1
   H(+) + CO(2) + ferrocytochrome b1 <-> formate + ferricytochrome b1  (intracellular)
   Genes: MetaCyc_GHL5_3900_MONOMER
   KEGG R03146

12. 10-Formyltetrahydrofolate amidohydrolase, EC 3.5.1.10
   H2O + 10-formyltetrahydrofolate(2-) <-> H(+) + formate + (6S)-5,6,7,8-tetrahydrofolate  (intracellular)
   KEGG R00944

13. 5,10-Methylenetetrahydrofolate:glycine hydroxymethyltransferase, EC 2.1.2.1
   (6R)-5,10-methylenetetrahydrofolate + H2O + glycine <-> L-serine + (6S)-5,6,7,8-tetrahydrofolate  (intracellular)
   Genes: Cbei_1868 or MetaCyc_GHL5_1947_MONOMER or MetaCyc_GHL5_4257_MONOMER
   KEGG R00945

14. L-Serine:glyoxylate aminotransferase, EC 2.6.1.45
   L-serine + glyoxylate <-> glycine + 3-hydroxypyruvate  (intracellular)
   Genes: Cbei_1868
   KEGG R00588

15. D-Glycerate:NAD+ 2-oxidoreductase, EC 1.1.1.26, 1.1.1.29, 1.1.1.79, 1.1.1.81
   H(+) + NADH(2-) + 3-hydroxypyruvate <-> D-glycerate + NAD(+)  (intracellular)
   Genes: Cbei_1946
   KEGG R01388

16. ATP:(R)-glycerate 3-phosphotransferase, EC 2.7.1.31
   H(+) + 3-phospho-D-glycerate + ADP <-> D-glycerate + ATP  (intracellular)
   Genes: Cbei_4479 or MetaCyc_GHL5_4581_MONOMER
   KEGG R01514

17. (R)-Glycerate:NAD+ oxidoreductase, EC 1.1.1.-, 1.1.1.60
   H(+) + NADH(2-) + 2-hydroxy-3-oxopropanoate <-> D-glycerate + NAD(+)  (intracellular)
   Genes: Cbei_1311
   KEGG R01745

18. (R)-Glycerate:NADP+ oxidoreductase, EC 1.1.1.60
   H(+) + 2-hydroxy-3-oxopropanoate + NADPH <-> D-glycerate + NADP(+)  (intracellular)
   Genes: Cbei_1311
   KEGG R01747

19. D-Glycerate:NADP+ 2-oxidoreductase, EC 1.1.1.79, 1.1.1.81, 1.1.1.92
   H(+) + 3-hydroxypyruvate + NADPH <-> D-glycerate + NADP(+)  (intracellular)
   Genes: Cbei_1946
   KEGG R01392

20. glycolate:NADP+ oxidoreductase, EC 1.1.1.26, 1.1.1.79
   H(+) + NADPH + glyoxylate <-> glycolate + NADP(+)  (intracellular)
   Genes: Cbei_0312 or Cbei_1946 or Cbei_2884
   KEGG R00465

21. Glycolate:oxygen 2-oxidoreductase, EC 1.1.3.-, 1.1.3.15
   hydrogen peroxide + glyoxylate <-> glycolate + dioxygen  (intracellular)
   Genes: Cbei_0312 or Cbei_2884 or Cbei_1946
   KEGG R00475

22. 2-Phosphoglycolate phosphohydrolase, EC 3.1.3.18
   H2O + 2-phosphonatoglycolate(3-) <-> glycolate + phosphate  (intracellular)
   Genes: Cbei_2326 or Cbei_3741
   KEGG R01334

23. Glycolate:NAD+ oxidoreductase, EC 1.1.1.26, 1.1.1.29, 1.1.1.79
   H(+) + NADH(2-) + glyoxylate <-> glycolate + NAD(+)  (intracellular)
   Genes: Cbei_1946 or Cbei_0312 or Cbei_2884
   KEGG R00717

24. glycolate:acceptor 2-oxidoreductase, EC 1.1.99.14
   AH2 + glyoxylate <-> glycolate + an oxidized electron acceptor  (intracellular)
   Genes: Cbei_0312 or Cbei_1946 or Cbei_2884
   KEGG R00476

25. 1,2-Ethanediol:NAD+ oxidoreductase, EC 1.1.1.77
   H(+) + NADH(2-) + glycolaldehyde <-> ethylene glycol + NAD(+)  (intracellular)
   Genes: Cbei_0455
   KEGG R01781

26. (S)-malate:NAD+ oxidoreductase, EC 1.1.1.299, 1.1.1.37, 1.1.1.38
   H(+) + NADH(2-) + oxaloacetate <-> NAD(+) + (S)-malate  (intracellular)
   Genes: MetaCyc_GHL5_1086_MONOMER
   KEGG R00342

27. hydrogen-peroxide:hydrogen-peroxide oxidoreductase, EC 1.11.1.21, 1.11.1.6
   2 H2O + dioxygen <-> 2 hydrogen peroxide  (intracellular)
   Genes: MetaCyc_GHL5_4936_MONOMER
   KEGG R00009

28. 4-hydroxy-2-oxoglutarate glyoxylate-lyase (pyruvate-forming), EC 4.1.1.3, 4.1.2.14, 4.1.3.16
   pyruvate + glyoxylate <-> 4-hydroxy-2-oxoglutarate(2-)  (intracellular)
   Genes: Cbei_0462 or Cbei_1836 or Cbei_2201
   KEGG R00470

29. (3R)-3-Hydroxybutanoyl-CoA hydro-lyase, EC 1.1.1.36, 4.2.1.55
   H2O + crotonoyl-CoA(4-) <-> (R)-3-hydroxybutanoyl-CoA(4-)  (intracellular)
   Genes: Cbei_0321 or Cbei_2034 or Cbei_4544 or MetaCyc_GHL5_354_MONOMER or MetaCyc_GHL5_2122_MONOMER
   KEGG R03027